# 2-Oxocarboxylic acid metabolism - Fusarium pseudograminearum
KEGG pathway fpu01210
Organism: Fusarium pseudograminearum (Eukaryotes > Fungi > Ascomycetes > Sordariomycetes)
Genes are placed on KEGG's reference pathway by orthology. The organism may not use every step.
Class: Pathway map

Valine/isoleucine biosynthesis, pyruvate => valine / 2-oxobutanoate => isoleucine (module M00019, complete in this genome)
Step 1: Pyruvate => (S)-2-Acetolactate. (S)-2-Acetolactate + CO2 <=> 2 Pyruvate (R00226, EC 2.2.1.6). Catalysed by acetolactate synthase I/II/III large subunit: FPSE_09041; acetolactate synthase I/III small subunit: FPSE_00996.
Step 2: (S)-2-Acetolactate <=> 3-Hydroxy-3-methyl-2-oxobutanoic acid (R05071, EC 1.1.1.86). Catalysed by ketol-acid reductoisomerase: FPSE_02610.
Step 3: 3-Hydroxy-3-methyl-2-oxobutanoic acid => (R)-2,3-Dihydroxy-3-methylbutanoate. (R)-2,3-Dihydroxy-3-methylbutanoate + NADP+ <=> 3-Hydroxy-3-methyl-2-oxobutanoic acid + NADPH + H+ (R04440, EC 1.1.1.86). Catalysed by ketol-acid reductoisomerase: FPSE_02610.
  Alternative to steps 2-3: (S)-2-Acetolactate => (R)-2,3-Dihydroxy-3-methylbutanoate. (R)-2,3-Dihydroxy-3-methylbutanoate + NADP+ <=> (S)-2-Acetolactate + NADPH + H+ (R04439, EC 1.1.1.86). Catalysed by ketol-acid reductoisomerase: FPSE_02610.
Step 4: (R)-2,3-Dihydroxy-3-methylbutanoate => 3-Methyl-2-oxobutanoic acid. (R)-2,3-Dihydroxy-3-methylbutanoate <=> 3-Methyl-2-oxobutanoic acid + H2O (R04441, EC 4.2.1.9). Catalysed by dihydroxy-acid dehydratase: FPSE_05147, FPSE_06490.
Step 5: 3-Methyl-2-oxobutanoic acid <=> L-Valine. L-Valine + 2-Oxoglutarate <=> 3-Methyl-2-oxobutanoic acid + L-Glutamate (R01214, EC 2.6.1.42). Catalysed by branched-chain amino acid aminotransferase: FPSE_06298, FPSE_07804, FPSE_07820, FPSE_10075, FPSE_10736, FPSE_10806.
Step 6: New starting compound: 2-Oxobutanoate => (S)-2-Aceto-2-hydroxybutanoate. Pyruvate + 2-Oxobutanoate <=> (S)-2-Aceto-2-hydroxybutanoate + CO2 (R08648, EC 2.2.1.6). Catalysed by acetolactate synthase I/II/III large subunit: FPSE_09041; acetolactate synthase I/III small subunit: FPSE_00996.
Step 7: (S)-2-Aceto-2-hydroxybutanoate <=> (R)-3-Hydroxy-3-methyl-2-oxopentanoate (R05069, EC 1.1.1.86). Catalysed by ketol-acid reductoisomerase: FPSE_02610.
Step 8: (R)-3-Hydroxy-3-methyl-2-oxopentanoate => (R)-2,3-Dihydroxy-3-methylpentanoate. (R)-2,3-Dihydroxy-3-methylpentanoate + NADP+ <=> (R)-3-Hydroxy-3-methyl-2-oxopentanoate + NADPH + H+ (R05068, EC 1.1.1.86). Catalysed by ketol-acid reductoisomerase: FPSE_02610.
Step 9: (R)-2,3-Dihydroxy-3-methylpentanoate => (S)-3-Methyl-2-oxopentanoic acid. (R)-2,3-Dihydroxy-3-methylpentanoate <=> (S)-3-Methyl-2-oxopentanoic acid + H2O (R05070, EC 4.2.1.9). Catalysed by dihydroxy-acid dehydratase: FPSE_05147, FPSE_06490.
Step 10: (S)-3-Methyl-2-oxopentanoic acid <=> L-Isoleucine. L-Isoleucine + 2-Oxoglutarate <=> (S)-3-Methyl-2-oxopentanoic acid + L-Glutamate (R02199, EC 2.6.1.42). Catalysed by branched-chain amino acid aminotransferase: FPSE_06298, FPSE_07804, FPSE_07820, FPSE_10075, FPSE_10736, FPSE_10806.

Citrate cycle, first carbon oxidation, oxaloacetate => 2-oxoglutarate (module M00010, complete in this genome)
Step 1: Oxaloacetate + Acetyl-CoA => Citrate. Citrate + CoA <=> Acetyl-CoA + H2O + Oxaloacetate (R00351, EC 2.3.3.1). Catalysed by citrate synthase: FPSE_03769, FPSE_08532.
Step 2: Citrate => Isocitrate. Citrate <=> cis-Aconitate + H2O (R01325, EC 4.2.1.3). Catalysed by aconitate hydratase: FPSE_08812, FPSE_12266. Then: Isocitrate <=> cis-Aconitate + H2O (R01900, EC 4.2.1.3). Catalysed by aconitate hydratase: FPSE_08812, FPSE_12266. Alternatively: Citrate <=> Isocitrate (R01324, EC 4.2.1.3). Catalysed by aconitate hydratase: FPSE_08812, FPSE_12266.
Step 3: Isocitrate => 2-Oxoglutarate. Isocitrate + NADP+ <=> Oxalosuccinate + NADPH + H+ (R01899, EC 1.1.1.42). Catalysed by isocitrate dehydrogenase: FPSE_01223. Then: Oxalosuccinate <=> 2-Oxoglutarate + CO2 (R00268, EC 1.1.1.42). Catalysed by isocitrate dehydrogenase: FPSE_01223. Alternatively: Isocitrate + NADP+ <=> 2-Oxoglutarate + CO2 + NADPH + H+ (R00267, EC 1.1.1.42). Catalysed by isocitrate dehydrogenase: FPSE_01223. Alternatively: Isocitrate + NAD+ <=> 2-Oxoglutarate + CO2 + NADH + H+ (R00709, EC 1.1.1.41). Catalysed by isocitrate dehydrogenase (NAD+): FPSE_05856, FPSE_08324.

Lysine biosynthesis, 2-oxoglutarate => 2-oxoadipate (module M00433, complete in this genome)
Step 1: 2-Oxoglutarate + Acetyl-CoA => (R)-2-Hydroxybutane-1,2,4-tricarboxylate. Acetyl-CoA + H2O + 2-Oxoglutarate <=> (R)-2-Hydroxybutane-1,2,4-tricarboxylate + CoA (R00271, EC 2.3.3.14). Catalysed by homocitrate synthase: FPSE_02427, FPSE_05284.
Step 2: (R)-2-Hydroxybutane-1,2,4-tricarboxylate => (Z)-But-1-ene-1,2,4-tricarboxylate. (R)-2-Hydroxybutane-1,2,4-tricarboxylate <=> (Z)-But-1-ene-1,2,4-tricarboxylate + H2O (R03444, EC 4.2.1.-). Catalysed by homoaconitase: FPSE_03675.
Step 3: (Z)-But-1-ene-1,2,4-tricarboxylate => Homoisocitrate. Homoisocitrate <=> (Z)-But-1-ene-1,2,4-tricarboxylate + H2O (R04371, EC 4.2.1.36). Catalysed by homoaconitate hydratase: FPSE_06063.
Step 4: Homoisocitrate => 2-Oxoadipate. Homoisocitrate + NAD+ <=> 2-Oxoadipate + CO2 + NADH + H+ (R01934, EC 1.1.1.87). Catalysed by homoisocitrate dehydrogenase: FPSE_08564.

Leucine biosynthesis, 2-oxoisovalerate => 2-oxoisocaproate (module M00432, complete in this genome)
Step 1: 3-Methyl-2-oxobutanoic acid + Acetyl-CoA => alpha-Isopropylmalate. alpha-Isopropylmalate + CoA <=> Acetyl-CoA + 3-Methyl-2-oxobutanoic acid + H2O (R01213, EC 2.3.3.13). Catalysed by 2-isopropylmalate synthase: FPSE_01616.
Step 2: alpha-Isopropylmalate => (2R,3S)-3-Isopropylmalate. alpha-Isopropylmalate <=> 2-Isopropylmaleate + H2O (R03968, EC 4.2.1.33). Catalysed by 3-isopropylmalate dehydratase: FPSE_05867. Then: (2R,3S)-3-Isopropylmalate <=> 2-Isopropylmaleate + H2O (R04001, EC 4.2.1.33). Catalysed by 3-isopropylmalate dehydratase: FPSE_05867.
Step 3: (2R,3S)-3-Isopropylmalate => 4-Methyl-2-oxopentanoate. (2R,3S)-3-Isopropylmalate + NAD+ <=> (2S)-2-Isopropyl-3-oxosuccinate + NADH + H+ (R04426, EC 1.1.1.85). Catalysed by 3-isopropylmalate dehydrogenase: FPSE_01571, FPSE_05698. Then: 4-Methyl-2-oxopentanoate + CO2 <=> (2S)-2-Isopropyl-3-oxosuccinate (R01652). Non-enzymatic.

Ornithine biosynthesis, glutamate => ornithine (module M00028, partly present)
Step 1: L-Glutamate => N-Acetyl-L-glutamate. Acetyl-CoA + L-Glutamate <=> CoA + N-Acetyl-L-glutamate (R00259, EC 2.3.1.1). Catalysed by amino-acid N-acetyltransferase: FPSE_09160; glutamate N-acetyltransferase / amino-acid N-acetyltransferase: FPSE_04250.
Step 2: N-Acetyl-L-glutamate => N-Acetyl-L-glutamate 5-phosphate. Reaction R02649. No gene is listed for this step.
Step 3: N-Acetyl-L-glutamate 5-phosphate => N-Acetyl-L-glutamate 5-semialdehyde. Reaction R03443. No gene is listed for this step.
Step 4: N-Acetyl-L-glutamate 5-semialdehyde => N-Acetylornithine. N-Acetylornithine + 2-Oxoglutarate <=> N-Acetyl-L-glutamate 5-semialdehyde + L-Glutamate (R02283, EC 2.6.1.11). Catalysed by acetylornithine aminotransferase: FPSE_00761.
Step 5: N-Acetylornithine => L-Ornithine. N-Acetylornithine + H2O <=> Acetate + L-Ornithine (R00669, EC 3.5.1.16). Catalysed by acetylornithine deacetylase: FPSE_04943, FPSE_10253. Alternatively: N-Acetylornithine + L-Glutamate <=> L-Ornithine + N-Acetyl-L-glutamate (R02282, EC 2.3.1.35). Catalysed by glutamate N-acetyltransferase / amino-acid N-acetyltransferase: FPSE_04250.

Further reactions
  D-erythro-3-Methylmalate => 2-Oxobutanoate. 2-Oxobutanoate + CO2 + NADH + H+ <=> D-erythro-3-Methylmalate + NAD+ (R00994, EC 1.1.1.85). Catalysed by 3-isopropylmalate dehydrogenase: FPSE_01571, FPSE_05698.
  L-Aspartate => 4-Phospho-L-aspartate. ATP + L-Aspartate <=> ADP + 4-Phospho-L-aspartate (R00480, EC 2.7.2.4). Catalysed by aspartate kinase: FPSE_09384.
  4-Phospho-L-aspartate => L-Aspartate 4-semialdehyde. L-Aspartate 4-semialdehyde + Orthophosphate + NADP+ <=> 4-Phospho-L-aspartate + NADPH + H+ (R02291, EC 1.2.1.11). Catalysed by aspartate-semialdehyde dehydrogenase: FPSE_05758.
  2-Oxoglutarate <=> L-Glutamate. L-Alanine + 2-Oxoglutarate <=> Pyruvate + L-Glutamate (R00258, EC 2.6.1.2). Catalysed by alanine transaminase: FPSE_05659.
  Links 2-Oxoglutarate + L-Phenylalanine and L-Glutamate + Phenylpyruvate. L-Phenylalanine + 2-Oxoglutarate <=> Phenylpyruvate + L-Glutamate (R00694, EC 2.6.1.1, 2.6.1.5, 2.6.1.57). Catalysed by aromatic amino acid aminotransferase I / 2-aminoadipate transaminase: FPSE_11596; aspartate aminotransferase, cytoplasmic: FPSE_01045, FPSE_02889, FPSE_09331; aspartate aminotransferase, mitochondrial: FPSE_01319.
  Links 2-Oxoglutarate + L-Tyrosine and L-Glutamate + 3-(4-Hydroxyphenyl)pyruvate. L-Tyrosine + 2-Oxoglutarate <=> 3-(4-Hydroxyphenyl)pyruvate + L-Glutamate (R00734, EC 2.6.1.1, 2.6.1.5, 2.6.1.57). Catalysed by aromatic amino acid aminotransferase I / 2-aminoadipate transaminase: FPSE_11596; aspartate aminotransferase, cytoplasmic: FPSE_01045, FPSE_02889, FPSE_09331; aspartate aminotransferase, mitochondrial: FPSE_01319.
  2-Oxoglutarate => Succinyl-CoA. 2-Oxoglutarate + CoA + NAD+ <=> Succinyl-CoA + CO2 + NADH + H+ (R08549, EC 1.2.1.105). Catalysed by 2-oxoglutarate dehydrogenase E1 component: FPSE_04830; dihydrolipoyl dehydrogenase: FPSE_11031; 2-oxoglutarate dehydrogenase E2 component (dihydrolipoamide succinyltransferase): FPSE_06061, FPSE_10606.
  Homoisocitrate => Oxaloglutarate. Homoisocitrate + NAD+ <=> Oxaloglutarate + NADH + H+ (R04862, EC 1.1.1.87). Catalysed by homoisocitrate dehydrogenase: FPSE_08564.
  Oxaloglutarate => 2-Oxoadipate. Oxaloglutarate <=> 2-Oxoadipate + CO2 (R01936, EC 1.1.1.87). Catalysed by homoisocitrate dehydrogenase: FPSE_08564.
  2-Oxoadipate => Glutaryl-CoA. 2-Oxoadipate + CoA + NAD+ <=> Glutaryl-CoA + CO2 + NADH + H+ (R01933, EC 1.2.1.-). Catalysed by dihydrolipoyl dehydrogenase: FPSE_11031; 2-oxoglutarate dehydrogenase E2 component (dihydrolipoamide succinyltransferase): FPSE_06061, FPSE_10606.
  2-Oxoadipate <=> L-2-Aminoadipate. L-2-Aminoadipate + 2-Oxoglutarate <=> 2-Oxoadipate + L-Glutamate (R01939, EC 2.6.1.39). Catalysed by aromatic amino acid aminotransferase I / 2-aminoadipate transaminase: FPSE_11596.
  Pyruvate => Acetyl-CoA. Pyruvate + CoA + NAD+ <=> Acetyl-CoA + CO2 + NADH + H+ (R00209, EC 1.2.1.104). Catalysed by pyruvate dehydrogenase E1 component subunit alpha: FPSE_03553; pyruvate dehydrogenase E1 component subunit beta: FPSE_05611; dihydrolipoyl dehydrogenase: FPSE_11031; pyruvate dehydrogenase E2 component (dihydrolipoyllysine-residue acetyltransferase): FPSE_12136.
  3-Methyl-2-oxobutanoic acid => 2-Methylpropanoyl-CoA. 3-Methyl-2-oxobutanoic acid + CoA + NAD+ <=> 2-Methylpropanoyl-CoA + CO2 + NADH + H+ (R01210, EC 1.2.1.25). Catalysed by 2-oxoisovalerate dehydrogenase E1 component subunit alpha: FPSE_09630; 2-oxoisovalerate dehydrogenase E1 component subunit beta: FPSE_06032; dihydrolipoyl dehydrogenase: FPSE_11031; 2-oxoisovalerate dehydrogenase E2 component (dihydrolipoyl transacylase): FPSE_08590.
  2-Oxobutanoate <=> (S)-2-Aminobutanoate. (S)-2-Aminobutanoate + 2-Oxoglutarate <=> 2-Oxobutanoate + L-Glutamate (R10991, EC 2.6.1.42). Catalysed by branched-chain amino acid aminotransferase: FPSE_06298, FPSE_07804, FPSE_07820, FPSE_10075, FPSE_10736, FPSE_10806.
  (S)-3-Methyl-2-oxopentanoic acid => (S)-2-Methylbutanoyl-CoA. (S)-3-Methyl-2-oxopentanoic acid + CoA + NAD+ <=> (S)-2-Methylbutanoyl-CoA + CO2 + NADH + H+ (R03171, EC 1.2.1.25). Catalysed by 2-oxoisovalerate dehydrogenase E1 component subunit alpha: FPSE_09630; 2-oxoisovalerate dehydrogenase E1 component subunit beta: FPSE_06032; dihydrolipoyl dehydrogenase: FPSE_11031; 2-oxoisovalerate dehydrogenase E2 component (dihydrolipoyl transacylase): FPSE_08590.
  Oxaloacetate <=> L-Aspartate. L-Aspartate + 2-Oxoglutarate <=> Oxaloacetate + L-Glutamate (R00355, EC 2.6.1.1). Catalysed by aspartate aminotransferase, cytoplasmic: FPSE_01045, FPSE_02889, FPSE_09331; aspartate aminotransferase, mitochondrial: FPSE_01319.
  alpha-Isopropylmalate => (2R,3S)-3-Isopropylmalate. (2R,3S)-3-Isopropylmalate <=> alpha-Isopropylmalate (R10170, EC 4.2.1.33). Catalysed by 3-isopropylmalate dehydratase: FPSE_05867.
  (2R,3S)-3-Isopropylmalate => 4-Methyl-2-oxopentanoate. (2R,3S)-3-Isopropylmalate + NAD+ <=> 4-Methyl-2-oxopentanoate + CO2 + NADH + H+ (R10052, EC 1.1.1.85). Catalysed by 3-isopropylmalate dehydrogenase: FPSE_01571, FPSE_05698.
  4-Methyl-2-oxopentanoate <=> L-Leucine. L-Leucine + 2-Oxoglutarate <=> 4-Methyl-2-oxopentanoate + L-Glutamate (R01090, EC 2.6.1.42). Catalysed by branched-chain amino acid aminotransferase: FPSE_06298, FPSE_07804, FPSE_07820, FPSE_10075, FPSE_10736, FPSE_10806.
  4-Methyl-2-oxopentanoate => 3-Methylbutanoyl-CoA. 4-Methyl-2-oxopentanoate + CoA + NAD+ <=> 3-Methylbutanoyl-CoA + CO2 + NADH + H+ (R01651, EC 1.2.1.25). Catalysed by 2-oxoisovalerate dehydrogenase E1 component subunit alpha: FPSE_09630; 2-oxoisovalerate dehydrogenase E1 component subunit beta: FPSE_06032; dihydrolipoyl dehydrogenase: FPSE_11031; 2-oxoisovalerate dehydrogenase E2 component (dihydrolipoyl transacylase): FPSE_08590.
  L-Alanine <=> Pyruvate. L-Alanine + Glyoxylate <=> Pyruvate + Glycine (R00369, EC 2.6.1.44). Catalysed by alanine-glyoxylate transaminase / serine-glyoxylate transaminase / serine-pyruvate transaminase: FPSE_09810.
  Links 2-Oxo-5-methylthiopentanoic acid and Homomethionine. 2-Oxo-5-methylthiopentanoic acid + L-Amino acid <=> Homomethionine + 2-Oxo acid (R08622, EC 2.6.1.-). Catalysed by branched-chain amino acid aminotransferase: FPSE_06298, FPSE_07804, FPSE_07820, FPSE_10075, FPSE_10736, FPSE_10806.
  Links 2-Oxo-6-methylthiohexanoic acid and Dihomomethionine. 2-Oxo-6-methylthiohexanoic acid + L-Amino acid <=> Dihomomethionine + 2-Oxo acid (R08626, EC 2.6.1.-). Catalysed by branched-chain amino acid aminotransferase: FPSE_06298, FPSE_07804, FPSE_07820, FPSE_10075, FPSE_10736, FPSE_10806.

Modules complete in this genome
  Valine/isoleucine biosynthesis, pyruvate => valine / 2-oxobutanoate => isoleucine (M00019)
  Citrate cycle, first carbon oxidation, oxaloacetate => 2-oxoglutarate (M00010)
  Citrate cycle, second carbon oxidation, 2-oxoglutarate => oxaloacetate (M00011)
  Lysine biosynthesis, 2-oxoglutarate => 2-oxoadipate (M00433)
  Leucine biosynthesis, 2-oxoisovalerate => 2-oxoisocaproate (M00432)
  Pyruvate oxidation, pyruvate => acetyl-CoA (M00307)
